RA11 (SystemsBioinformatics/pub-data): ADP-L-glycero-beta-D-manno-heptose biosynthesis
Organism: Pseudomonas putida KT2440
4 reactions and 3 genes.

1. D-sedoheptulose 7-phosphate isomerase (RXN0-4301), EC 5.3.1.28
   Sedoheptulose7-phosphate => D-glycero-D-manno-heptose 7-phosphate  (system)
   Genes: PP_1323

2. heptose 7-phosphate kinase (RXN0-4341), EC 2.7.1.167
   ATP + D-glycero-D-manno-heptose 7-phosphate => ADP + D-glycero-beta-D-manno-heptose 1,7-bisphosphate + H+  (system)
   Genes: PP_4934

3. D-glycero-beta-D-manno-heptose-1,7-bisphosphate 7-phosphatase (RXN0-4361), EC 3.1.3.82
   D-glycero-beta-D-manno-heptose 1,7-bisphosphate + H2O => D-glycero-beta-D-manno-heptose 1-phosphate + phosphate  (system)
   Genes: PP_0059

4. heptose 1-phosphate adenyltransferase (RXN0-4342), EC 2.7.7.70
   ATP + D-glycero-beta-D-manno-heptose 1-phosphate + H+ => ADP-D-glycero-beta-D-manno-heptose + diphosphate  (system)
   Genes: PP_4934